KBase model GCF_000024185.1: Glycolysis / Gluconeogenesis
Organism: Methanobrevibacter ruminantium M1
11 reactions and 12 genes.
The model file names no subsystems; reactions are grouped by the subsystem or pathway that their identifiers have in BiGG, VMH, KEGG or MetaCyc, so a group may be only a fragment of its pathway.

1. ATP:pyruvate 2-O-phosphotransferase, EC 2.7.1.40
   ATP + Pyruvate <=> ADP + Phosphoenolpyruvate + H+  (cytosol)
   Genes: pyk [MRU_RS03235]
   KEGG R00200

2. 2-phospho-D-glycerate hydro-lyase (phosphoenolpyruvate-forming), EC 4.2.1.11
   2-Phospho-D-glycerate <=> H2O + Phosphoenolpyruvate  (cytosol)
   Genes: eno [MRU_RS04610]
   KEGG R00658

3. 2-Phospho-D-glycerate 2,3-phosphomutase, EC 5.4.2.1, 5.4.2.11, 5.4.2.12
   2-Phospho-D-glycerate <=> 3-Phosphoglycerate  (cytosol)
   Genes: MRU_RS02325
   KEGG R01518

4. ATP:3-phospho-D-glycerate 1-phosphotransferase, EC 2.7.2.3
   ATP + 3-Phosphoglycerate <=> ADP + 1,3-Bisphospho-D-glycerate  (cytosol)
   Genes: MRU_RS09120
   KEGG R01512

5. D-Glyceraldehyde-3-phosphate:NAD+ oxidoreductase(phosphorylating), EC 1.2.1.12, 1.2.1.59
   NAD + Phosphate + Glyceraldehyde3-phosphate <=> NADH + H+ + 1,3-Bisphospho-D-glycerate  (cytosol)
   Genes: MRU_RS09290
   KEGG R01061

6. D-Glyceraldehyde-3-phosphate:NADP+ oxidoreductase(phosphorylating), EC 1.2.1.13, 1.2.1.59
   NADPH + H+ + 1,3-Bisphospho-D-glycerate => NADP + Phosphate + Glyceraldehyde3-phosphate  (cytosol)
   Genes: MRU_RS09290
   KEGG R01063

7. D-glyceraldehyde-3-phosphate aldose-ketose-isomerase, EC 5.3.1.1
   Glyceraldehyde3-phosphate <=> Glycerone-phosphate  (cytosol)
   Genes: tpiA [MRU_RS09125]
   KEGG R01015

8. Ethanol:NAD+ oxidoreductase, EC 1.1.1.1, 1.1.1.71
   NAD + Ethanol <=> NADH + H+ + Acetaldehyde  (cytosol)
   Genes: MRU_RS10735 and MRU_RS09245
   KEGG R00754

9. pyruvate:thiamin diphosphate acetaldehydetransferase (decarboxylating), EC 1.2.4.1, 2.2.1.6, 4.1.1.1
   Pyruvate + TPP + H+ => CO2 + 2-Hydroxyethyl-ThPP  (cytosol)
   Genes: ilvN [MRU_RS10615] and MRU_RS02085 and MRU_RS11265
   KEGG R00014

10. alpha-D-Glucose 1-phosphate 1,6-phosphomutase, EC 5.4.2.2, 5.4.2.5
   Glucose-1-phosphate <=> D-glucose-6-phosphate  (cytosol)
   Genes: glmM [MRU_RS02280]
   KEGG R08639

11. Acetate:CoA ligase (ADP-forming), EC 6.2.1.13
   ATP + CoA + Acetate => ADP + Phosphate + Acetyl-CoA  (cytosol)
   KEGG R00229

Genes: pyk, MRU_RS09290, tpiA, MRU_RS09120, MRU_RS02325, MRU_RS10735, MRU_RS09245, ilvN, MRU_RS02085, MRU_RS11265, eno, glmM